Inorganic Ion Transport and Metabolism in Pseudomonas putida KT2440
Subsystem of lb-wt_exponential_phaseContext_Model (extrevaro/e-merlin), a genome-scale metabolic model of Pseudomonas putida KT2440. It holds 40 reactions and 89 genes.
The model file names no subsystems; reactions are grouped by the subsystem or pathway that their identifiers have in BiGG, VMH, KEGG or MetaCyc, so a group may be only a fragment of its pathway.

- Calcium [cytosol] + Sodium [periplasm] ⇌ Calcium [periplasm] + Sodium [cytosol]. Calcium / sodium antiporter (1:1), encoded by PP_0928.
- ATP C10H12N5O13P3 [cytosol] + Cadmium [cytosol] + H2O [cytosol] → ADP C10H12N5O10P2 [cytosol] + Cadmium [periplasm] + H+ [cytosol] + Phosphate [cytosol]. Cadmium (Cd+2) ABC transporter (periplasm) (EC 3.6.3.3, 3.6.3.46), encoded by PP_5139.
- Cadmium [cytosol] + H+ [periplasm] → Cadmium [periplasm] + H+ [cytosol]. Cadmium (Cd+2) transport out via proton antiport (periplasm), encoded by PP_4774.
- Copper [periplasm] → Copper [cytosol]. Copper transport in via permease (no H+), no gene assigned.
- Reduced FMN + Isethionic acid + O2 → FMN C17H19N4O9P + Glycolaldehyde + H+ + H2O + Sulfite in the cytosol. FMNH2-dependent monooxygenase (EC 1.14.14.5), encoded by PP_0238 or PP_2765 or PP_3219.
- Fe2+ [cytosol] + H+ [periplasm] → Fe2+ [periplasm] + H+ [cytosol]. Iron (Fe+2) transport out via proton antiport (periplasm), encoded by PP_4774.
- 4 Fe2+ + 4 H+ + O2 → 4 Iron (Fe3+) + 2 H2O in the periplasm. Ferroxidase (EC 1.16.3.1), encoded by PP_1082 or PP_2205 or PP_5380.
- ATP C10H12N5O13P3 [cytosol] + Iron (Fe3+) [periplasm] + H2O [cytosol] → ADP C10H12N5O10P2 [cytosol] + Iron (Fe3+) [cytosol] + H+ [cytosol] + Phosphate [cytosol]. Iron (III) transport via ABC system (periplasm to cytoplasm) (EC 3.6.3.30), encoded by (PP_1078 and PP_4881 and PP_4882) or (PP_1078 and PP_5195 and PP_5196).
- ATP C10H12N5O13P3 [cytosol] + Fe(III)dicitrate [periplasm] + H2O [cytosol] → ADP C10H12N5O10P2 [cytosol] + 2 Citrate [cytosol] + Iron (Fe3+) [cytosol] + H+ [cytosol] + Phosphate [cytosol]. Iron transport from ferric-dicitrate via ABC system (periplasm), encoded by (PP_2416 and PP_2417 and PP_2418) or (PP_2591 and PP_2592 and PP_2593) or (PP_2591 and PP_2592 and PP_2594).
- ATP C10H12N5O13P3 [cytosol] + Ferrichrome [periplasm] + H2O [cytosol] → ADP C10H12N5O10P2 [cytosol] + Ferrichrome [cytosol] + H+ [cytosol] + Phosphate [cytosol]. Ferrichrome transport via ABC system (periplasm) (EC 3.6.3.34), encoded by (PP_2416 and PP_2417 and PP_2418) or (PP_2591 and PP_2592 and PP_2593) or (PP_2591 and PP_2592 and PP_2594).
- ATP C10H12N5O13P3 [cytosol] + Generic ferrioxamine-Fe-III [periplasm] + H2O [cytosol] → ADP C10H12N5O10P2 [cytosol] + Generic ferrioxamine-Fe-III [cytosol] + H+ [cytosol] + Phosphate [cytosol]. Ferroxamine transport via ABC system (periplasm), encoded by (PP_2416 and PP_2417 and PP_2418) or (PP_2591 and PP_2592 and PP_2593) or (PP_2591 and PP_2592 and PP_2594).
- H+ [periplasm] + Mercury charged 2 Hg [cytosol] → H+ [cytosol] + Mercury charged 2 Hg [periplasm]. Mercury (Hg+2) transport out via proton antiport (periplasm), encoded by PP_4774.
- Magnesium [periplasm] → Magnesium [cytosol]. Magnesium (+2) transport in via diffusion, encoded by PP_1843 or PP_4471.
- ATP C10H12N5O13P3 [cytosol] + H2O [cytosol] + Magnesium [periplasm] → ADP C10H12N5O10P2 [cytosol] + H+ [cytosol] + Magnesium [cytosol] + Phosphate [cytosol]. Magnesium (Mg+2) ABC transporter (ubtake, periplasm) (EC 3.6.3.2), encoded by PP_2645.
- ATP C10H12N5O13P3 [cytosol] + H2O [cytosol] + Molybdate [periplasm] → ADP C10H12N5O10P2 [cytosol] + H+ [cytosol] + Molybdate [cytosol] + Phosphate [cytosol]. Molybdate transport via ABC system (periplasm) (EC 3.6.3.29), encoded by PP_3828 and PP_3829 and PP_3830.
- 3 H+ [periplasm] + 2 Sodium [cytosol] → 3 H+ [cytosol] + 2 Sodium [periplasm]. Sodium proton antiporter (H:NA is 1.5) (periplasm), encoded by PP_4031.
- 2 H+ [periplasm] + Sodium [cytosol] → 2 H+ [cytosol] + Sodium [periplasm]. Sodium proton antiporter (H:NA is 2) (periplasm), encoded by PP_1132 or PP_3958.
- Ammonium [periplasm] ⇌ Ammonium [cytosol]. Ammonia reversible transport (periplasm), encoded by PP_2106 or PP_5233.
- H+ [periplasm] + Nitrite [periplasm] ⇌ H+ [cytosol] + Nitrite [cytosol]. Nitrite transport in via proton symport, reversible (periplasm), encoded by PP_1156 or PP_2092.
- O2 [periplasm] ⇌ O2 [cytosol]. O2 transport via diffusion (periplasm), encoded by PP_s0001.
- H+ [periplasm] + Phosphate [periplasm] ⇌ H+ [cytosol] + Phosphate [cytosol]. Phosphate reversible transport via symport (periplasm), encoded by PP_1373 or PP_4103.
- ATP C10H12N5O13P3 [cytosol] + H2O [cytosol] + Phosphate [periplasm] → ADP C10H12N5O10P2 [cytosol] + H+ [cytosol] + 2 Phosphate [cytosol]. Phosphate transport via ABC system (uptake, periplasm) (EC 3.6.3.27), encoded by (PP_2656 and PP_2657 and PP_2658 and PP_2659) or (PP_5326 and PP_5327 and PP_5328 and PP_5329).
- ATP C10H12N5O13P3 [cytosol] + H2O [cytosol] + Selenate [periplasm] → ADP C10H12N5O10P2 [cytosol] + H+ [cytosol] + Phosphate [cytosol] + Selenate [cytosol]. Selenatenate transport via ABC system (periplasm), encoded by (PP_0231 and PP_0232 and PP_0233) or (PP_0237 and PP_0239 and PP_0240) or (PP_4305 and PP_5168 and PP_5170 and PP_5171) or (PP_5168 and PP_5169 and PP_5170 and PP_5171).
- H+ [periplasm] + Sulfate [periplasm] → H+ [cytosol] + Sulfate [cytosol]. Sulfate transport in via proton symport (periplasm to cytoplasm), encoded by PP_0718 or PP_1407.
- ATP C10H12N5O13P3 [cytosol] + H2O [cytosol] + Tungstate [periplasm] → ADP C10H12N5O10P2 [cytosol] + H+ [cytosol] + Phosphate [cytosol] + Tungstate [cytosol]. Tungstate transport via ABC system (periplasm) (EC 3.6.3.55), encoded by PP_3828 and PP_3829 and PP_3830.
- Arsenate + 2 Reduced glutathione → Arsenite + Oxidized glutathione + H2O in the cytosol. Arsenate reductase (EC 1.20.4.1), encoded by PP_1645 or PP_1928 or PP_2716.
- 2 Chloride [periplasm] + H+ [cytosol] → 2 Chloride [cytosol] + H+ [periplasm]. Chloride transport out via proton antiport (2:1) (periplasm), encoded by PP_3959.
- H+ [periplasm] + Potassium [periplasm] → H+ [cytosol] + Potassium [cytosol]. Potassium transport in via proton symport (periplasm), encoded by PP_1200 or (PP_0065 and PP_3953) or (PP_0065 and PP_4507).
- H+ [periplasm] + Potassium [cytosol] → H+ [cytosol] + Potassium [periplasm]. Potassium transport out via proton antiport (periplasm), encoded by PP_0713 or PP_3311 or PP_5066 or PP_5246 or (PP_2225 and PP_2226 and PP_2227 and PP_2228 and PP_2229 and PP_2230).
- H+ [periplasm] + Manganese [cytosol] → H+ [cytosol] + Manganese [periplasm]. Manganese (Mn+2) transport out via proton antiport (periplasm), encoded by PP_4774.
- ATP C10H12N5O13P3 [cytosol] + H2O [cytosol] + Manganese [periplasm] → ADP C10H12N5O10P2 [cytosol] + H+ [cytosol] + Manganese [cytosol] + Phosphate [cytosol]. Manganese Mn2 transport via ABC system periplasm (EC 3.6.3.35), encoded by PP_3801 and PP_3802 and PP_3803.
- H+ [periplasm] + Nickel [cytosol] → H+ [cytosol] + Nickel [periplasm]. Nickle (Ni+2) transport out via proton antiport (periplasm), encoded by PP_4774.
- Nickel [periplasm] → Nickel [cytosol]. Nickel (+2) transport in via permease (no H+), encoded by PP_1843.
- ATP C10H12N5O13P3 [cytosol] + H2O [cytosol] + Nickel [cytosol] → ADP C10H12N5O10P2 [cytosol] + H+ [cytosol] + Nickel [periplasm] + Phosphate [cytosol]. Nickle (Ni+2) ABC transporter (periplasm) (EC 3.6.3.24), encoded by PP_3345 or PP_3346.
- ATP C10H12N5O13P3 [cytosol] + H2O [cytosol] + Nickel [periplasm] → ADP C10H12N5O10P2 [cytosol] + H+ [cytosol] + Nickel [cytosol] + Phosphate [cytosol]. Nickel transport via ABC system (uptake, periplasm) (EC 3.6.3.24), encoded by PP_2645 or (PP_3342 and PP_3343 and PP_3344 and PP_3345 and PP_3346).
- ATP C10H12N5O13P3 [cytosol] + H2O [cytosol] + Zinc [cytosol] → ADP C10H12N5O10P2 [cytosol] + H+ [cytosol] + Phosphate [cytosol] + Zinc [periplasm]. Zinc (Zn+2) ABC transporter, efflux (periplasm) (EC 3.6.3.5), encoded by PP_0041 or PP_5139.
- ATP C10H12N5O13P3 [cytosol] + H2O [cytosol] + Zinc [periplasm] → ADP C10H12N5O10P2 [cytosol] + H+ [cytosol] + Phosphate [cytosol] + Zinc [cytosol]. Zinc (Zn+2) transport via ABC system (periplasm) (EC 3.6.3.5), encoded by (PP_0117 and PP_0118 and PP_0120) or (PP_3801 and PP_3802 and PP_3803).
- H+ [periplasm] + Zinc [cytosol] → H+ [cytosol] + Zinc [periplasm]. Zinc (Zn+2) transport out via proton antiport (periplasm), encoded by PP_4774.
- Co2+ [cytosol] + H+ [periplasm] → Co2+ [periplasm] + H+ [cytosol]. Cobalt (Co+2) transport out via proton antiport (periplasm), encoded by PP_4774.
- Co2+ [periplasm] → Co2+ [cytosol]. Cobalt transport in via permease (no H+), encoded by PP_1843 or PP_2955.